2-methyl-branched fatty acid beta-oxidation in an organism or community that the file does not name
Subsystem of agita_genomic (mishakula-group/Dechloromonas_agitata_GSM), a genome-scale metabolic model of an organism or community that the file does not name. It holds 69 reactions and 10 genes.

- 3-Hydroxypropanoyl-CoA-c0 <-> H2O-c0 + Acrylyl-CoA-c0 in the cytosol. 3-Hydroxypropionyl-CoA hydro-lyase (EC 4.2.1.17), encoded by NZ_KI912532_1_2270378_2272243.
- 3-Hydroxyisovaleryl-CoA-c0 <-> H2O-c0 + H+-c0 + Dimethylacryloyl-CoA-c0 in the cytosol. 3-Hydroxyisopentyl-CoA hydro-lyase (EC 4.2.1.17), encoded by NZ_KI912532_1_2270378_2272243.
- CoA-c0 + 5-Methyl-3-oxo-4-hexenoyl-CoA <-> H+-c0 + Acetyl-CoA-c0 + Dimethylacryloyl-CoA-c0 in the cytosol. 3-methylcrotonyl-CoA:acetyl-CoA C-acyltransferase (EC 2.3.1.16), encoded by NZ_KI912532_1_2268105_2269373.
- Acetyl-CoA-c0 + Propionyl-CoA-c0 <-> CoA-c0 + 2-Methylacetoacetyl-CoA-c0 in the cytosol. acetyl-CoA:propanoyl-CoA 2-C-acetyltransferase (EC 2.3.1.16), encoded by NZ_KI912532_1_2268105_2269373.
- NAD-c0 + 2-methyl-3-hydroxy-butyryl-CoA-c0 <-> H+-c0 + NADH-c0 + 2-Methylacetoacetyl-CoA-c0 in the cytosol. (2S,3S)-3-hydroxy-2-methylbutanoyl-CoA:NAD+ oxidoreductase (EC 1.1.1.178), encoded by NZ_KI912532_1_225568_224972.
- NAD-c0 + 3-Hydroxy-2-methyl-butyryl-CoA <-> 2 H+-c0 + NADH-c0 + 2-Methylacetoacetyl-CoA-c0 in the cytosol. 3-hydroxy-2-methylbutyryl-CoA-dehydrogenase (EC 1.1.1.178), encoded by NZ_KI912532_1_225568_224972.
- H+-c0 + FAD-c0 + Palmitoyl-CoA-c0 -> FADH2-c0 + (2E)-Hexadecenoyl-CoA-c0 in the cytosol. Palmitoyl-CoA:oxygen 2-oxidoreductase (EC 1.3.8.8), encoded by NZ_KI912532_1_2281221_2282990 or NZ_KI912532_1_3351506_3349803 or NZ_KI912532_1_613753_612047.
- H+-c0 + FAD-c0 + Octanoyl-CoA-c0 <-> FADH2-c0 + (2E)-Octenoyl-CoA-c0 in the cytosol. Octanoyl-CoA:oxygen 2-oxidoreductase (EC 1.3.8.8), encoded by NZ_KI912532_1_2281221_2282990 or NZ_KI912532_1_3351506_3349803 or NZ_KI912532_1_613753_612047.
- H+-c0 + FAD-c0 + Lauroyl-CoA-c0 <-> FADH2-c0 + (2E)-Dodecenoyl-CoA-c0 in the cytosol. Lauroyl-CoA:(acceptor) 2,3-oxidoreductase (EC 1.3.8.8), encoded by NZ_KI912532_1_2281221_2282990 or NZ_KI912532_1_3351506_3349803 or NZ_KI912532_1_613753_612047.
- (S)-3-Hydroxydodecanoyl-CoA-c0 <-> H2O-c0 + (2E)-Dodecenoyl-CoA-c0 in the cytosol. (S)-3-Hydroxydodecanoyl-CoA hydro-lyase (EC 4.2.1.17), encoded by NZ_KI912532_1_2270378_2272243.
- 2-methyl-3-hydroxy-butyryl-CoA-c0 <-> H2O-c0 + Tiglyl-CoA-c0 in the cytosol. (2S,3S)-3-Hydroxy-2-methylbutanoyl-CoA hydro-liase (EC 4.2.1.17), encoded by NZ_KI912532_1_2270378_2272243.
- H+-c0 + NADH-c0 + Tiglyl-CoA-c0 -> NAD-c0 + 2-Methylbutyryl-CoA-c0 in the cytosol. 2-methyl-branched-chain-acyl-CoA:NAD+ 2-oxidoreductase (EC 1.3.8.5, 1.3.1.52), encoded by NZ_KI912532_1_786541_787668.
- NAD-c0 + (S)-3-Hydroxybutyryl-CoA-c0 -> H+-c0 + NADH-c0 + Acetoacetyl-CoA-c0 in the cytosol. (S)-3-Hydroxybutanoyl-CoA:NAD+ oxidoreductase (EC 1.1.1.35), encoded by NZ_KI912532_1_2270363_2272231. Closed in the default model.
- H+-c0 + FAD-c0 + Myristoyl-CoA-c0 <-> FADH2-c0 + (2E)-Tetradecenoyl-CoA-c0 in the cytosol. Tetradecanoyl-CoA:(acceptor) 2,3-oxidoreductase (EC 1.3.8.8), encoded by NZ_KI912532_1_2281221_2282990 or NZ_KI912532_1_3351506_3349803 or NZ_KI912532_1_613753_612047.
- H+-c0 + FAD-c0 + Hexanoyl-CoA <-> FADH2-c0 + (2E)-Hexenoyl-CoA-c0 in the cytosol. Hexanoyl-CoA:(acceptor) 2,3-oxidoreductase (EC 1.3.8.8), encoded by NZ_KI912532_1_2281221_2282990 or NZ_KI912532_1_3351506_3349803 or NZ_KI912532_1_613753_612047.
- H+-c0 + FAD-c0 + Decanoyl-CoA-c0 <-> FADH2-c0 + (2E)-Decenoyl-CoA-c0 in the cytosol. Decanoyl-CoA:(acceptor) 2,3-oxidoreductase (EC 1.3.8.8), encoded by NZ_KI912532_1_2281221_2282990 or NZ_KI912532_1_3351506_3349803 or NZ_KI912532_1_613753_612047.
- (S)-Hydroxydecanoyl-CoA-c0 <-> H2O-c0 + (2E)-Decenoyl-CoA-c0 in the cytosol. (S)-Hydroxydecanoyl-CoA hydro-lyase (EC 4.2.1.17), encoded by NZ_KI912532_1_2270378_2272243.
- H2O-c0 + Methacrylyl-CoA-c0 <-> (S)-3-Hydroxyisobutyryl-CoA-c0 in the cytosol. (S)-3-Hydroxyisobutyryl-CoA hydro-lyase (EC 4.2.1.17), encoded by NZ_KI912532_1_2270378_2272243.
- (S)-3-Hydroxyhexadecanoyl-CoA-c0 <-> H2O-c0 + (2E)-Hexadecenoyl-CoA-c0 in the cytosol. (S)-3-Hydroxyhexadecanoyl-CoA hydro-lyase (EC 4.2.1.17), encoded by NZ_KI912532_1_2270378_2272243.
- (S)-3-Hydroxytetradecanoyl-CoA-c0 <-> H2O-c0 + (2E)-Tetradecenoyl-CoA-c0 in the cytosol. (S)-3-Hydroxytetradecanoyl-CoA hydro-lyase (EC 4.2.1.17), encoded by NZ_KI912532_1_2270378_2272243.
- (S)-Hydroxyoctanoyl-CoA-c0 <-> H2O-c0 + (2E)-Octenoyl-CoA-c0 in the cytosol. (S)-Hydroxyoctanoyl-CoA hydro-lyase (EC 4.2.1.17), encoded by NZ_KI912532_1_2270378_2272243.
- (S)-Hydroxyhexanoyl-CoA-c0 <-> H2O-c0 + (2E)-Hexenoyl-CoA-c0 in the cytosol. (S)-Hydroxyhexanoyl-CoA hydro-lyase (EC 4.2.1.17), encoded by NZ_KI912532_1_2270378_2272243.
- H2O-c0 + cis-2-Methyl-5-isopropylhexa-2,5-dienoyl-CoA <-> 3-Hydroxy-2,6-dimethyl-5-methylene-heptanoyl-CoA in the cytosol. cis-2-Methyl-5-isopropylhexa-2,5-dienoyl-CoA hydro-lyase (EC 4.2.1.17), encoded by NZ_KI912532_1_2270378_2272243.
- H2O-c0 + trans-2-Methyl-5-isopropylhexa-2,5-dienoyl-CoA <-> 3-Hydroxy-2,6-dimethyl-5-methylene-heptanoyl-CoA in the cytosol. trans-2-Methyl-5-isopropylhexa-2,5-dienoyl-CoA hydro-lyase (EC 4.2.1.17), encoded by NZ_KI912532_1_2270378_2272243.
- H2O-c0 + 5-Carboxy-2-pentenoyl-CoA <-> H+-c0 + (3S)-3-Hydroxyadipyl-CoA-c0 in the cytosol. (3S)-3-hydroxyacyl-CoA hydro-lyase (EC 4.2.1.17), encoded by NZ_KI912532_1_2270378_2272243.
- NAD-c0 + (S)-3-Hydroxyhexadecanoyl-CoA-c0 <-> H+-c0 + NADH-c0 + 3-Oxopalmitoyl-CoA-c0 in the cytosol. (S)-3-Hydroxyhexadecanoyl-CoA:NAD+ oxidoreductase (EC 1.1.1.35), encoded by NZ_KI912532_1_2270363_2272231.
- Acetyl-CoA-c0 + Myristoyl-CoA-c0 <-> CoA-c0 + 3-Oxopalmitoyl-CoA-c0 in the cytosol. myristoyl-CoA:acetylCoA C-myristoyltransferase (EC 2.3.1.16), encoded by NZ_KI912532_1_2268105_2269373.
- CoA-c0 + 3-Oxoadipyl-CoA-c0 -> Acetyl-CoA-c0 + Succinyl-CoA-c0 in the cytosol. Succinyl-CoA:acetyl-CoA C-acyltransferase (EC 2.3.1.16), encoded by NZ_KI912532_1_2268105_2269373.
- Acetyl-CoA-c0 + Butyryl-CoA-c0 <-> CoA-c0 + 3-Oxohexanoyl-CoA-c0 in the cytosol. butanoyl-CoA:acetyl-CoA C-butanoyltransferase (EC 2.3.1.16), encoded by NZ_KI912532_1_2268105_2269373.
- NAD-c0 + (S)-Hydroxyhexanoyl-CoA-c0 <-> H+-c0 + NADH-c0 + 3-Oxohexanoyl-CoA-c0 in the cytosol. (S)-hydroxyhexanoyl-CoA:NAD+ oxidoreductase (EC 1.1.1.35), encoded by NZ_KI912532_1_2270363_2272231.
- NAD-c0 + (S)-3-Hydroxydodecanoyl-CoA-c0 <-> H+-c0 + NADH-c0 + 3-Oxododecanoyl-CoA-c0 in the cytosol. (S)-3-hydroxydodecanoyl-CoA:NAD+ oxidoreductase (EC 1.1.1.35), encoded by NZ_KI912532_1_2270363_2272231.
- Acetyl-CoA-c0 + Decanoyl-CoA-c0 <-> CoA-c0 + 3-Oxododecanoyl-CoA-c0 in the cytosol. Decanoyl-CoA:acetyl-CoA C-acyltransferase (EC 2.3.1.16), encoded by NZ_KI912532_1_2268105_2269373.
- ATP-c0 + CoA-c0 + Butyrate -> PPi-c0 + H+-c0 + AMP-c0 + Butyryl-CoA-c0 in the cytosol. Butanoate:CoA ligase (AMP-forming) (EC 6.2.1.3), encoded by NZ_KI912532_1_2278586_2280244 or NZ_KI912532_1_615450_613840.
- NAD-c0 + (S)-Hydroxydecanoyl-CoA-c0 <-> H+-c0 + NADH-c0 + 3-Oxodecanoyl-CoA-c0 in the cytosol. (S)-hydroxydecanoyl-CoA:NAD+ oxidoreductase (EC 1.1.1.35), encoded by NZ_KI912532_1_2270363_2272231.
- Acetyl-CoA-c0 + Octanoyl-CoA-c0 <-> CoA-c0 + 3-Oxodecanoyl-CoA-c0 in the cytosol. Octanoyl-CoA:acetyl-CoA C-acyltransferase (EC 2.3.1.16), encoded by NZ_KI912532_1_2268105_2269373.
- Acetyl-CoA-c0 + Hexanoyl-CoA <-> CoA-c0 + 3-Oxooctanoyl-CoA-c0 in the cytosol. Hexanoyl-CoA:acetyl-CoA C-acyltransferase (EC 2.3.1.16), encoded by NZ_KI912532_1_2268105_2269373.
- NAD-c0 + (S)-Hydroxyoctanoyl-CoA-c0 <-> H+-c0 + NADH-c0 + 3-Oxooctanoyl-CoA-c0 in the cytosol. (S)-hydroxyoctanoyl-CoA:NAD+ oxidoreductase (EC 1.1.1.35), encoded by NZ_KI912532_1_2270363_2272231.
- NAD-c0 + 3alpha,7alpha,24-Trihydroxy-5beta-cholestanoyl-CoA <-> H+-c0 + NADH-c0 + 3alpha,7alpha-Dihydroxy-5beta-24-oxocholestanoyl-CoA in the cytosol. 3alpha,7alpha,24-trihydroxy-5beta-cholestanoyl-CoA:NAD+ oxidoreductase (EC 1.1.1.35), encoded by NZ_KI912532_1_2270363_2272231.
- NAD-c0 + 3alpha,7alpha,12alpha,24-Tetrahydroxy-5beta-cholestanoyl-CoA-c0 <-> H+-c0 + NADH-c0 + 3alpha,7alpha,12alpha-Trihydroxy-5beta-24-oxocholestanoyl-CoA in the cytosol. 3alpha,7alpha,12alpha,24-tetrahydroxy-5beta-cholestanoyl-CoA:NAD+ oxidoreductase (EC 1.1.1.35), encoded by NZ_KI912532_1_2270363_2272231.
- NAD-c0 + (24R,25R)-3alpha,7alpha,12alpha,24-Tetrahydroxy-5beta-cholestan-26- oyl-CoA <-> H+-c0 + NADH-c0 + 3alpha,7alpha,12alpha-Trihydroxy-5beta-24-oxocholestanoyl-CoA in the cytosol. 3alpha,7alpha,12alpha,24-tetrahydroxy-5beta-cholestanoyl-CoA:NAD+ oxidoreductase (EC 1.1.1.35), encoded by NZ_KI912532_1_2270363_2272231.
- CoA-c0 + Benzoyl acetyl-CoA <-> H+-c0 + Acetyl-CoA-c0 + Benzoyl-CoA-c0 in the cytosol. rxn03796 (EC 2.3.1.16), encoded by NZ_KI912532_1_2268105_2269373.
- Acetyl-CoA-c0 + Acyl-CoA-c0 <-> CoA-c0 + 3-Oxoacyl-CoA-c0 in the cytosol. Acyl-CoA:acetyl-CoA C-acyltransferase (EC 2.3.1.16), encoded by NZ_KI912532_1_2268105_2269373.
- NAD-c0 + (S)-3-Hydroxyacyl-CoA-c0 <-> H+-c0 + NADH-c0 + 3-Oxoacyl-CoA-c0 in the cytosol. (3S)-3-Hydroxyacyl-CoA:NAD+ oxidoreductase (EC 1.1.1.35), encoded by NZ_KI912532_1_2270363_2272231.
- NAD-c0 + (Hydroxymethylphenyl)succinyl-CoA-c0 <-> H+-c0 + NADH-c0 + Benzoylsuccinyl-CoA in the cytosol. (3S)-3-Hydroxyacyl-CoA:NAD+ oxidoreductase (EC 1.1.1.35), encoded by NZ_KI912532_1_2270363_2272231.
- H+-c0 + NADH-c0 + 3-Oxoadipyl-CoA-c0 -> NAD-c0 + (3S)-3-Hydroxyadipyl-CoA-c0 in the cytosol. (S)-3-hydroxyacyl-CoA:NAD+ oxidoreductase (EC 1.1.1.35), encoded by NZ_KI912532_1_2270363_2272231.
- NAD-c0 + 3-Hydroxy-OPC8-CoA <-> H+-c0 + NADH-c0 + 3-Oxo-OPC8-CoA in the cytosol. rxn07680 (EC 1.1.1.35), encoded by NZ_KI912532_1_2270363_2272231.
- Acetyl-CoA-c0 + OPC6-CoA <-> CoA-c0 + 3-Oxo-OPC8-CoA in the cytosol. rxn07681 (EC 2.3.1.16), encoded by NZ_KI912532_1_2268105_2269373.
- Acetyl-CoA-c0 + Lauroyl-CoA-c0 <-> CoA-c0 + 3-Oxotetradecanoyl-CoA-c0 in the cytosol. Lauroyl-CoA:acetyl-CoA C-acyltransferase (EC 2.3.1.16), encoded by NZ_KI912532_1_2268105_2269373.
- H+-c0 + NADH-c0 + 3-Oxotetradecanoyl-CoA-c0 -> NAD-c0 + (S)-3-Hydroxytetradecanoyl-CoA-c0 in the cytosol. (S)-3-Hydroxytetradecanoyl-CoA:NAD+ oxidoreductase (EC 1.1.1.35), encoded by NZ_KI912532_1_2270363_2272231.
- NAD-c0 + 3-Hydroxy-OPC6-CoA <-> H+-c0 + NADH-c0 + 3-Oxo-OPC6-CoA in the cytosol. rxn07684 (EC 1.1.1.35), encoded by NZ_KI912532_1_2270363_2272231.
- Acetyl-CoA-c0 + OPC4-CoA <-> CoA-c0 + 3-Oxo-OPC6-CoA in the cytosol. rxn07685 (EC 2.3.1.16), encoded by NZ_KI912532_1_2268105_2269373.
- Acetyl-CoA-c0 + (+)-7-Isojasmonic acid CoA <-> CoA-c0 + 3-Oxo-OPC4-CoA in the cytosol. rxn07689 (EC 2.3.1.16), encoded by NZ_KI912532_1_2268105_2269373.
- Acetyl-CoA-c0 + (4Z,7Z,10Z,13Z,16Z,19Z)-Docosahexaenoyl-CoA <-> CoA-c0 + (6Z,9Z,12Z,15Z,18Z,21Z)-3-Oxotetracosahexa-6,9,12,15,18,21-enoyl-CoA in the cytosol. rxn07727 (EC 2.3.1.16), encoded by NZ_KI912532_1_2268105_2269373.
- Acetyl-CoA-c0 + (4Z,7Z,10Z,13Z,16Z)-Docosapentaenoyl-CoA <-> CoA-c0 + (6Z,9Z,12Z,15Z,18Z)-3-Oxotetracosapenta-6,9,12,15,18-enoyl-CoA in the cytosol. rxn07743 (EC 2.3.1.16), encoded by NZ_KI912532_1_2268105_2269373.
- CoA-c0 + 7-Methyl-3-oxo-6-octenoyl-CoA <-> Acetyl-CoA-c0 + 5-Methylhex-4-enoyl-CoA in the cytosol. 7-methyl-3-oxo-6-octenoyl-CoA:acetyl-CoA C-acyltransferase (EC 2.3.1.16), encoded by NZ_KI912532_1_2268105_2269373.
- CoA-c0 + 3-Oxostearoyl-CoA-c0 -> H+-c0 + Acetyl-CoA-c0 + Palmitoyl-CoA-c0 in the cytosol. 3-ketoacyl-CoA thiolase (EC 2.3.1.16), encoded by NZ_KI912532_1_2268105_2269373.
- NAD-c0 + 3-Hydroxy-OPC4-CoA <-> H+-c0 + NADH-c0 + 3-Oxo-OPC4-CoA in the cytosol. rxn07688 (EC 1.1.1.35), encoded by NZ_KI912532_1_2270363_2272231.
- NAD-c0 + 3-Hydroxy-5-methylhex-4-enoyl-CoA <-> H+-c0 + NADH-c0 + 5-Methyl-3-oxo-4-hexenoyl-CoA in the cytosol. 3-hydroxy-5-methylhex-4-enoyl-CoA:NAD+ oxidoreductase (EC 1.1.1.35), encoded by NZ_KI912532_1_2270363_2272231.
- H2O-c0 + H+-c0 + Methacrylyl-CoA-c0 <-> 3-Hydroxyisobutyryl-CoA in the cytosol. Enoyl-CoA hydratase (EC 4.2.1.17), encoded by NZ_KI912532_1_2270378_2272243.
- H2O-c0 + H+-c0 + Tiglyl-CoA-c0 <-> 3-Hydroxy-2-methyl-butyryl-CoA in the cytosol. Enoyl-CoA-hydratase-1 (EC 4.2.1.17), encoded by NZ_KI912532_1_2270378_2272243.
- NAD-c0 + (2R)-3-hydroxy-2-methylpropanoate <-> H+-c0 + NADH-c0 + (S)-Methylmalonate semialdehyde-c0 in the cytosol. 3-Hydroxy-2-methylpropanoate:NAD+ oxidoreductase (EC 1.1.1.35), encoded by NZ_KI912532_1_2270363_2272231.
- NAD-c0 + (S)-3-Hydroxyoctadecanoyl-CoA-c0 -> H+-c0 + NADH-c0 + 3-Oxostearoyl-CoA-c0 in the cytosol. 3-hydroxyacyl-CoA dehydrogenase (3-oxooctadecanoyl-CoA) (EC 1.1.1.35), encoded by NZ_KI912532_1_2270363_2272231.
- (S)-3-Hydroxyacyl-CoA-c0 <-> H2O-c0 + trans-2-Enoyl-CoA in the cytosol. (3S)-3-Hydroxyacyl-CoA hydro-lyase (EC 4.2.1.17), encoded by NZ_KI912532_1_2270378_2272243.
- (R)-3-Hydroxyacyl-CoA <-> H2O-c0 + cis-2,3-Dehydroacyl-CoA in the cytosol. (3R)-3-Hydroxyacyl-CoA hydro-lyase (EC 4.2.1.17), encoded by NZ_KI912532_1_2270378_2272243.
- 3-Hydroxy-OPC8-CoA <-> H2O-c0 + trans-2-Enoyl-OPC8-CoA in the cytosol. rxn07679 (EC 4.2.1.17), encoded by NZ_KI912532_1_2270378_2272243.
- 3-Hydroxy-OPC6-CoA <-> H2O-c0 + trans-2-Enoyl-OPC6-CoA in the cytosol. rxn07683 (EC 4.2.1.17), encoded by NZ_KI912532_1_2270378_2272243.
- 3-Hydroxy-OPC4-CoA <-> H2O-c0 + trans-2-Enoyl-OPC4-CoA in the cytosol. rxn07687 (EC 4.2.1.17), encoded by NZ_KI912532_1_2270378_2272243.
- H2O-c0 + (2E)-5-Methylhexa-2,4-dienoyl-CoA <-> 3-Hydroxy-5-methylhex-4-enoyl-CoA in the cytosol. 3-hydroxy-5-methylhex-4-enoyl-CoA hydro-lyase (EC 4.2.1.17), encoded by NZ_KI912532_1_2270378_2272243.
- (S)-3-Hydroxyoctadecanoyl-CoA-c0 <-> H2O-c0 + (2E)-Octadecenoyl-CoA-c0 in the cytosol. 3-hydroxyacyl-CoA dehydratase (3-hydroxyoctadecanoyl-CoA) (EC 4.2.1.17), encoded by NZ_KI912532_1_2270378_2272243.